Transport, extracellular in Clostridiaceae nov ERR2221331 (part 1 of 2)
Subsystem of AGORA2 Clostridiaceae nov ERR2221331, a genome-scale metabolic model of Clostridiaceae nov ERR2221331, version 2.01. It holds 120 reactions and 139 genes.

1. 1,2 diacylglycerol transport (extracellular to cytoplasm, n-C18:0) (12DGR180ti)
   1,2-Diacyl-sn-glycerol (dioctadecanoyl, n-C18:0) [extracellular space] => 1,2-Diacyl-sn-glycerol (dioctadecanoyl, n-C18:0) [cytosol]

2. Acetoacetate Transport via Proton Symport (ACACt2)
   Acetoacetate [extracellular space] + H+ [extracellular space] <=> Acetoacetate [cytosol] + H+ [cytosol]
   Genes: ERR2221331.contigs.RAST.CDS.2887

3. Acetaldehyde Reversible Transport (ACALDt)
   Acetaldehyde [extracellular space] <=> Acetaldehyde [cytosol]

4. acetate transporter (ACtr)
   Acetate [extracellular space] <=> Acetate [cytosol]

5. Adenosylcobalamin transport via ABC system (ADOCBLabc)
   Adenosylcobalamin [extracellular space] + ATP [cytosol] + H2O [cytosol] => Adenosylcobalamin [cytosol] + ADP [cytosol] + H+ [cytosol] + phosphate [cytosol]
   Genes: ERR2221331.contigs.RAST.CDS.2998 and ERR2221331.contigs.RAST.CDS.2997 and ERR2221331.contigs.RAST.CDS.2999

6. L-alanyl-L-aspartate transport via ABC system (ALAASPabc)
   L-alanyl-L-aspartate [extracellular space] + ATP [cytosol] + H2O [cytosol] => ADP [cytosol] + L-alanyl-L-aspartate [cytosol] + H+ [cytosol] + phosphate [cytosol]
   Genes: (ERR2221331.contigs.RAST.CDS.1737 or ERR2221331.contigs.RAST.CDS.4344 or ERR2221331.contigs.RAST.CDS.2952 or ERR2221331.contigs.RAST.CDS.4293 or ERR2221331.contigs.RAST.CDS.4085 or ERR2221331.contigs.RAST.CDS.2253 or ERR2221331.contigs.RAST.CDS.3802) or (ERR2221331.contigs.RAST.CDS.2950 or ERR2221331.contigs.RAST.CDS.4295 or ERR2221331.contigs.RAST.CDS.4087 or ERR2221331.contigs.RAST.CDS.1735 or ERR2221331.contigs.RAST.CDS.2251) or (ERR2221331.contigs.RAST.CDS.4294 or ERR2221331.contigs.RAST.CDS.1736 or ERR2221331.contigs.RAST.CDS.4086 or ERR2221331.contigs.RAST.CDS.4342 or ERR2221331.contigs.RAST.CDS.2252 or ERR2221331.contigs.RAST.CDS.2951) or ERR2221331.contigs.RAST.CDS.3806 or (ERR2221331.contigs.RAST.CDS.4297 or ERR2221331.contigs.RAST.CDS.1733 or ERR2221331.contigs.RAST.CDS.2734 or ERR2221331.contigs.RAST.CDS.2254 or ERR2221331.contigs.RAST.CDS.2948 or ERR2221331.contigs.RAST.CDS.2625 or ERR2221331.contigs.RAST.CDS.4002 or ERR2221331.contigs.RAST.CDS.4084)

7. L-alanyl-L-glutamine transport via ABC system (ALAGLNabc)
   L-alanyl-L-glutamine [extracellular space] + ATP [cytosol] + H2O [cytosol] => ADP [cytosol] + L-alanyl-L-glutamine [cytosol] + H+ [cytosol] + phosphate [cytosol]
   Genes: (ERR2221331.contigs.RAST.CDS.3802 or ERR2221331.contigs.RAST.CDS.2253 or ERR2221331.contigs.RAST.CDS.4085 or ERR2221331.contigs.RAST.CDS.4293 or ERR2221331.contigs.RAST.CDS.2952 or ERR2221331.contigs.RAST.CDS.1737 or ERR2221331.contigs.RAST.CDS.4344) or (ERR2221331.contigs.RAST.CDS.2251 or ERR2221331.contigs.RAST.CDS.2950 or ERR2221331.contigs.RAST.CDS.1735 or ERR2221331.contigs.RAST.CDS.4295 or ERR2221331.contigs.RAST.CDS.4087) or (ERR2221331.contigs.RAST.CDS.1736 or ERR2221331.contigs.RAST.CDS.4086 or ERR2221331.contigs.RAST.CDS.4342 or ERR2221331.contigs.RAST.CDS.2252 or ERR2221331.contigs.RAST.CDS.2951 or ERR2221331.contigs.RAST.CDS.4294) or ERR2221331.contigs.RAST.CDS.3806 or (ERR2221331.contigs.RAST.CDS.4297 or ERR2221331.contigs.RAST.CDS.2734 or ERR2221331.contigs.RAST.CDS.1733 or ERR2221331.contigs.RAST.CDS.2948 or ERR2221331.contigs.RAST.CDS.2254 or ERR2221331.contigs.RAST.CDS.4084 or ERR2221331.contigs.RAST.CDS.4002 or ERR2221331.contigs.RAST.CDS.2625)

8. L-alanyl-L-glutamate transport via ABC system (ALAGLUabc)
   L-alanyl-L-glutamate [extracellular space] + ATP [cytosol] + H2O [cytosol] => ADP [cytosol] + L-alanyl-L-glutamate [cytosol] + H+ [cytosol] + phosphate [cytosol]
   Genes: (ERR2221331.contigs.RAST.CDS.3802 or ERR2221331.contigs.RAST.CDS.2253 or ERR2221331.contigs.RAST.CDS.4085 or ERR2221331.contigs.RAST.CDS.4293 or ERR2221331.contigs.RAST.CDS.2952 or ERR2221331.contigs.RAST.CDS.4344 or ERR2221331.contigs.RAST.CDS.1737) or (ERR2221331.contigs.RAST.CDS.4087 or ERR2221331.contigs.RAST.CDS.4295 or ERR2221331.contigs.RAST.CDS.1735 or ERR2221331.contigs.RAST.CDS.2950 or ERR2221331.contigs.RAST.CDS.2251) or (ERR2221331.contigs.RAST.CDS.4294 or ERR2221331.contigs.RAST.CDS.2951 or ERR2221331.contigs.RAST.CDS.4342 or ERR2221331.contigs.RAST.CDS.2252 or ERR2221331.contigs.RAST.CDS.1736 or ERR2221331.contigs.RAST.CDS.4086) or ERR2221331.contigs.RAST.CDS.3806 or (ERR2221331.contigs.RAST.CDS.4297 or ERR2221331.contigs.RAST.CDS.1733 or ERR2221331.contigs.RAST.CDS.2734 or ERR2221331.contigs.RAST.CDS.2948 or ERR2221331.contigs.RAST.CDS.2254 or ERR2221331.contigs.RAST.CDS.4002 or ERR2221331.contigs.RAST.CDS.2625 or ERR2221331.contigs.RAST.CDS.4084)

9. L-alanylglycine transport via ABC system (ALAGLYabc)
   L-alanylglycine [extracellular space] + ATP [cytosol] + H2O [cytosol] => ADP [cytosol] + L-alanylglycine [cytosol] + H+ [cytosol] + phosphate [cytosol]
   Genes: (ERR2221331.contigs.RAST.CDS.2952 or ERR2221331.contigs.RAST.CDS.4293 or ERR2221331.contigs.RAST.CDS.4085 or ERR2221331.contigs.RAST.CDS.1737 or ERR2221331.contigs.RAST.CDS.4344 or ERR2221331.contigs.RAST.CDS.3802 or ERR2221331.contigs.RAST.CDS.2253) or (ERR2221331.contigs.RAST.CDS.1735 or ERR2221331.contigs.RAST.CDS.4295 or ERR2221331.contigs.RAST.CDS.4087 or ERR2221331.contigs.RAST.CDS.2950 or ERR2221331.contigs.RAST.CDS.2251) or (ERR2221331.contigs.RAST.CDS.4294 or ERR2221331.contigs.RAST.CDS.4342 or ERR2221331.contigs.RAST.CDS.2252 or ERR2221331.contigs.RAST.CDS.2951 or ERR2221331.contigs.RAST.CDS.4086 or ERR2221331.contigs.RAST.CDS.1736) or ERR2221331.contigs.RAST.CDS.3806 or (ERR2221331.contigs.RAST.CDS.1733 or ERR2221331.contigs.RAST.CDS.2734 or ERR2221331.contigs.RAST.CDS.4297 or ERR2221331.contigs.RAST.CDS.2625 or ERR2221331.contigs.RAST.CDS.4002 or ERR2221331.contigs.RAST.CDS.4084 or ERR2221331.contigs.RAST.CDS.2254 or ERR2221331.contigs.RAST.CDS.2948)

10. L-alanyl-L-histidine transport via ABC system (ALAHISabc)
   L-alanyl-L-histidine [extracellular space] + ATP [cytosol] + H2O [cytosol] => ADP [cytosol] + L-alanyl-L-histidine [cytosol] + H+ [cytosol] + phosphate [cytosol]
   Genes: (ERR2221331.contigs.RAST.CDS.3802 or ERR2221331.contigs.RAST.CDS.2253 or ERR2221331.contigs.RAST.CDS.2952 or ERR2221331.contigs.RAST.CDS.4293 or ERR2221331.contigs.RAST.CDS.4085 or ERR2221331.contigs.RAST.CDS.1737 or ERR2221331.contigs.RAST.CDS.4344) or (ERR2221331.contigs.RAST.CDS.2251 or ERR2221331.contigs.RAST.CDS.4087 or ERR2221331.contigs.RAST.CDS.4295 or ERR2221331.contigs.RAST.CDS.1735 or ERR2221331.contigs.RAST.CDS.2950) or (ERR2221331.contigs.RAST.CDS.4086 or ERR2221331.contigs.RAST.CDS.1736 or ERR2221331.contigs.RAST.CDS.2951 or ERR2221331.contigs.RAST.CDS.2252 or ERR2221331.contigs.RAST.CDS.4342 or ERR2221331.contigs.RAST.CDS.4294) or ERR2221331.contigs.RAST.CDS.3806 or (ERR2221331.contigs.RAST.CDS.4297 or ERR2221331.contigs.RAST.CDS.2734 or ERR2221331.contigs.RAST.CDS.1733 or ERR2221331.contigs.RAST.CDS.2948 or ERR2221331.contigs.RAST.CDS.2254 or ERR2221331.contigs.RAST.CDS.4084 or ERR2221331.contigs.RAST.CDS.4002 or ERR2221331.contigs.RAST.CDS.2625)

11. L-alanyl-L-leucine transport via ABC system (ALALEUabc)
   L-alanyl-L-leucine [extracellular space] + ATP [cytosol] + H2O [cytosol] => ADP [cytosol] + L-alanyl-L-leucine [cytosol] + H+ [cytosol] + phosphate [cytosol]
   Genes: (ERR2221331.contigs.RAST.CDS.3802 or ERR2221331.contigs.RAST.CDS.2253 or ERR2221331.contigs.RAST.CDS.2952 or ERR2221331.contigs.RAST.CDS.4293 or ERR2221331.contigs.RAST.CDS.4085 or ERR2221331.contigs.RAST.CDS.1737 or ERR2221331.contigs.RAST.CDS.4344) or (ERR2221331.contigs.RAST.CDS.2950 or ERR2221331.contigs.RAST.CDS.1735 or ERR2221331.contigs.RAST.CDS.4295 or ERR2221331.contigs.RAST.CDS.4087 or ERR2221331.contigs.RAST.CDS.2251) or (ERR2221331.contigs.RAST.CDS.4342 or ERR2221331.contigs.RAST.CDS.2252 or ERR2221331.contigs.RAST.CDS.2951 or ERR2221331.contigs.RAST.CDS.4086 or ERR2221331.contigs.RAST.CDS.1736 or ERR2221331.contigs.RAST.CDS.4294) or ERR2221331.contigs.RAST.CDS.3806 or (ERR2221331.contigs.RAST.CDS.4297 or ERR2221331.contigs.RAST.CDS.2734 or ERR2221331.contigs.RAST.CDS.1733 or ERR2221331.contigs.RAST.CDS.2254 or ERR2221331.contigs.RAST.CDS.2948 or ERR2221331.contigs.RAST.CDS.4084 or ERR2221331.contigs.RAST.CDS.2625 or ERR2221331.contigs.RAST.CDS.4002)

12. L-alanyl-L-threonine transport via ABC system (ALATHRabc)
   L-alanyl-L-threonine [extracellular space] + ATP [cytosol] + H2O [cytosol] => ADP [cytosol] + L-alanyl-L-threonine [cytosol] + H+ [cytosol] + phosphate [cytosol]
   Genes: (ERR2221331.contigs.RAST.CDS.1737 or ERR2221331.contigs.RAST.CDS.4344 or ERR2221331.contigs.RAST.CDS.4085 or ERR2221331.contigs.RAST.CDS.2952 or ERR2221331.contigs.RAST.CDS.4293 or ERR2221331.contigs.RAST.CDS.2253 or ERR2221331.contigs.RAST.CDS.3802) or (ERR2221331.contigs.RAST.CDS.2251 or ERR2221331.contigs.RAST.CDS.4295 or ERR2221331.contigs.RAST.CDS.1735 or ERR2221331.contigs.RAST.CDS.4087 or ERR2221331.contigs.RAST.CDS.2950) or (ERR2221331.contigs.RAST.CDS.4294 or ERR2221331.contigs.RAST.CDS.4086 or ERR2221331.contigs.RAST.CDS.1736 or ERR2221331.contigs.RAST.CDS.4342 or ERR2221331.contigs.RAST.CDS.2252 or ERR2221331.contigs.RAST.CDS.2951) or ERR2221331.contigs.RAST.CDS.3806 or (ERR2221331.contigs.RAST.CDS.2625 or ERR2221331.contigs.RAST.CDS.4002 or ERR2221331.contigs.RAST.CDS.4084 or ERR2221331.contigs.RAST.CDS.2254 or ERR2221331.contigs.RAST.CDS.2948 or ERR2221331.contigs.RAST.CDS.1733 or ERR2221331.contigs.RAST.CDS.2734 or ERR2221331.contigs.RAST.CDS.4297)

13. L-Alanine Reversible Transport via Proton Symport (ALAt2r)
   L-alanine [extracellular space] + H+ [extracellular space] <=> L-alanine [cytosol] + H+ [cytosol]
   Genes: ERR2221331.contigs.RAST.CDS.2959

14. L-arabinose transport via ABC system (ARBabc), EC 3.6.3.17
   L-arabinose [extracellular space] + ATP [cytosol] + H2O [cytosol] => ADP [cytosol] + L-arabinose [cytosol] + H+ [cytosol] + phosphate [cytosol]
   Genes: ERR2221331.contigs.RAST.CDS.1092 or ERR2221331.contigs.RAST.CDS.2015

15. Transport of (R)-3-hydroxybutanoate [extraorganism-cytosol](passive) (BHBtp)
   (R)-3-hydroxybutyrate [extracellular space] <=> (R)-3-hydroxybutyrate [cytosol]
   Genes: ERR2221331.contigs.RAST.CDS.2082

16. Biotin transport via ABC system (BTNabc)
   ATP [cytosol] + Biotin [extracellular space] + H2O [cytosol] => ADP [cytosol] + Biotin [cytosol] + H+ [cytosol] + phosphate [cytosol]
   Genes: ERR2221331.contigs.RAST.CDS.2473

17. Butyrate Transport via Proton Symport, Reversible (BUTt2r)
   Butyrate [extracellular space] + H+ [extracellular space] <=> Butyrate [cytosol] + H+ [cytosol]
   Genes: ERR2221331.contigs.RAST.CDS.2887

18. Lysine/Cadaverine antiporter (CADVt)
   1,5-Diaminopentane [cytosol] + H+ [extracellular space] + L-lysine [extracellular space] <=> 1,5-Diaminopentane [extracellular space] + H+ [cytosol] + L-lysine [cytosol]
   Genes: ERR2221331.contigs.RAST.CDS.2755

19. Calcium transport via proton antiport, irreversible (CAt4i)
   calcium(2+) [extracellular space] + H+ [cytosol] => calcium(2+) [cytosol] + H+ [extracellular space]

20. Cob(1)alamin transport via ABC system (CBL1abc), EC 3.6.3.33
   ATP [cytosol] + Cob(I)alamin [extracellular space] + H2O [cytosol] => ADP [cytosol] + Cob(I)alamin [cytosol] + H+ [cytosol] + phosphate [cytosol]
   Genes: unknown gene and ERR2221331.contigs.RAST.CDS.2998 and ERR2221331.contigs.RAST.CDS.2999 and ERR2221331.contigs.RAST.CDS.2997

21. Cob(II)alamin transport via ABC system (CBL2abc)
   ATP [cytosol] + Cob(II)alamin [extracellular space] + H2O [cytosol] => ADP [cytosol] + Cob(II)alamin [cytosol] + H+ [cytosol] + phosphate [cytosol]
   Genes: ERR2221331.contigs.RAST.CDS.2998 and ERR2221331.contigs.RAST.CDS.2999 and ERR2221331.contigs.RAST.CDS.2997

22. cadmium transport out via ABC system (CD2abc1), EC 3.6.3.3, 3.6.3.46
   ATP [cytosol] + Cadmium [cytosol] + H2O [cytosol] => ADP [cytosol] + Cadmium [extracellular space] + H+ [cytosol] + phosphate [cytosol]
   Genes: ERR2221331.contigs.RAST.CDS.2548

23. L-cysteinylglycine transport via ABC system (CGLYabc)
   ATP [cytosol] + L-cysteinylglycine [extracellular space] + H2O [cytosol] => ADP [cytosol] + L-cysteinylglycine [cytosol] + H+ [cytosol] + phosphate [cytosol]
   Genes: (ERR2221331.contigs.RAST.CDS.2253 or ERR2221331.contigs.RAST.CDS.3802 or ERR2221331.contigs.RAST.CDS.1737 or ERR2221331.contigs.RAST.CDS.4344 or ERR2221331.contigs.RAST.CDS.2952 or ERR2221331.contigs.RAST.CDS.4293 or ERR2221331.contigs.RAST.CDS.4085) or (ERR2221331.contigs.RAST.CDS.2251 or ERR2221331.contigs.RAST.CDS.4295 or ERR2221331.contigs.RAST.CDS.4087 or ERR2221331.contigs.RAST.CDS.1735 or ERR2221331.contigs.RAST.CDS.2950) or (ERR2221331.contigs.RAST.CDS.4294 or ERR2221331.contigs.RAST.CDS.2252 or ERR2221331.contigs.RAST.CDS.4342 or ERR2221331.contigs.RAST.CDS.2951 or ERR2221331.contigs.RAST.CDS.4086 or ERR2221331.contigs.RAST.CDS.1736) or ERR2221331.contigs.RAST.CDS.3806 or (ERR2221331.contigs.RAST.CDS.4002 or ERR2221331.contigs.RAST.CDS.2625 or ERR2221331.contigs.RAST.CDS.4084 or ERR2221331.contigs.RAST.CDS.2948 or ERR2221331.contigs.RAST.CDS.2254 or ERR2221331.contigs.RAST.CDS.1733 or ERR2221331.contigs.RAST.CDS.2734 or ERR2221331.contigs.RAST.CDS.4297)

24. choline transport via ABC system (CHLabc)
   ATP [cytosol] + Choline [extracellular space] + H2O [cytosol] => ADP [cytosol] + Choline [cytosol] + H+ [cytosol] + phosphate [cytosol]
   Genes: unknown genes and ERR2221331.contigs.RAST.CDS.3201

25. Choline ABC transport (CHOLabc)
   ATP [cytosol] + Choline sulfate [extracellular space] + H2O [cytosol] => ADP [cytosol] + Choline sulfate [cytosol] + H+ [cytosol] + phosphate [cytosol]
   Genes: unknown genes and ERR2221331.contigs.RAST.CDS.3201

26. CO2 Transporter via Diffusion (CO2t)
   CO2 [extracellular space] <=> CO2 [cytosol]

27. cobalt transport in/out via permease (no H+) (COBALTt5)
   Co2+ [cytosol] <=> Co2+ [extracellular space]
   Genes: ERR2221331.contigs.RAST.CDS.359

28. L-carnitine transport via ABC system (CRNabc)
   ATP [cytosol] + L-Carnitine [extracellular space] + H2O [cytosol] => ADP [cytosol] + L-Carnitine [cytosol] + H+ [cytosol] + phosphate [cytosol]
   Genes: unknown gene and ERR2221331.contigs.RAST.CDS.3201 and unknown genes

29. chromate transport out via proton antiport (CRO4t3)
   chromate [cytosol] + H+ [extracellular space] <=> chromate [extracellular space] + H+ [cytosol]
   Genes: ERR2221331.contigs.RAST.CDS.2213 or ERR2221331.contigs.RAST.CDS.2214 or ERR2221331.contigs.RAST.CDS.2710 or ERR2221331.contigs.RAST.CDS.4171 or ERR2221331.contigs.RAST.CDS.2711 or ERR2221331.contigs.RAST.CDS.4170

30. D-Alanine Transport via Proton Symport (DALAt2r)
   D-alanine [extracellular space] + H+ [extracellular space] <=> D-alanine [cytosol] + H+ [cytosol]
   Genes: ERR2221331.contigs.RAST.CDS.2959

31. M-diaminopimelic acid ABC transport (DAPabc)
   meso-2,6-Diaminoheptanedioate [extracellular space] + ATP [cytosol] + H2O [cytosol] => meso-2,6-Diaminoheptanedioate [cytosol] + ADP [cytosol] + H+ [cytosol] + phosphate [cytosol]

32. 2-dehydro-3-deoxy-D-gluconate transport via proton symport, reversible (DDGLCNt2r)
   2-Dehydro-3-deoxy-D-gluconate [extracellular space] + H+ [extracellular space] <=> 2-Dehydro-3-deoxy-D-gluconate [cytosol] + H+ [cytosol]
   Genes: ERR2221331.contigs.RAST.CDS.3344

33. Deoxyribose transport via ABC system (DRIBabc)
   ATP [cytosol] + 2-deoxy-D-ribose [extracellular space] + H2O [cytosol] => ADP [cytosol] + 2-deoxy-D-ribose [cytosol] + H+ [cytosol] + phosphate [cytosol]
   Genes: unknown gene and (ERR2221331.contigs.RAST.CDS.1574 or ERR2221331.contigs.RAST.CDS.1847 or ERR2221331.contigs.RAST.CDS.4514) and unknown genes

34. Ethanolamine transport in via proton symport (ETHAt2)
   Ethanolamine [extracellular space] + H+ [extracellular space] => Ethanolamine [cytosol] + H+ [cytosol]
   Genes: ERR2221331.contigs.RAST.CDS.2030

35. ethanol reversible transport via proton symport (ETOHt2r)
   Ethanol [extracellular space] + H+ [extracellular space] <=> Ethanol [cytosol] + H+ [cytosol]

36. iron (II) transport via ABC system (FE2abc)
   ATP [cytosol] + Fe2+ [extracellular space] + H2O [cytosol] => ADP [cytosol] + Fe2+ [cytosol] + H+ [cytosol] + phosphate [cytosol]
   Genes: ERR2221331.contigs.RAST.CDS.4279 or ERR2221331.contigs.RAST.CDS.3719 or ERR2221331.contigs.RAST.CDS.3452

37. iron (III) transport via ABC system (FE3abc), EC 3.6.3.30
   ATP [cytosol] + Fe3+ [extracellular space] + H2O [cytosol] => ADP [cytosol] + Fe3+ [cytosol] + H+ [cytosol] + phosphate [cytosol]

38. Ferrichrome transport via ABC module (FECRMabc)
   ATP [cytosol] + Ferrichrome [extracellular space] + H2O [cytosol] => ADP [cytosol] + Ferrichrome [cytosol] + H+ [cytosol] + phosphate [cytosol]
   Genes: unknown genes and ERR2221331.contigs.RAST.CDS.3323 and unknown gene

39. Folate Transport via Proton Symport (FOLt)
   Folate [extracellular space] + H+ [extracellular space] <=> Folate [cytosol] + H+ [cytosol]

40. formate transport in via proton symport (FORt2r)
   Formate [extracellular space] + H+ [extracellular space] <=> Formate [cytosol] + H+ [cytosol]
   Genes: ERR2221331.contigs.RAST.CDS.1770

41. fumarate reversible transport via symport (FUMt2r)
   Fumarate [extracellular space] + H+ [extracellular space] <=> Fumarate [cytosol] + H+ [cytosol]
   Genes: ERR2221331.contigs.RAST.CDS.3359 or ERR2221331.contigs.RAST.CDS.3336 or ERR2221331.contigs.RAST.CDS.3349

42. D-galactose transport via ABC system (GALabc), EC 3.6.3.17
   ATP [cytosol] + D-Galactose [extracellular space] + H2O [cytosol] => ADP [cytosol] + D-Galactose [cytosol] + H+ [cytosol] + phosphate [cytosol]
   Genes: ERR2221331.contigs.RAST.CDS.535 and (ERR2221331.contigs.RAST.CDS.533 or ERR2221331.contigs.RAST.CDS.541) and ERR2221331.contigs.RAST.CDS.534

43. D-glucose transport via ABC system (GLCabc), EC 3.6.3.17
   ATP [cytosol] + D-glucose [extracellular space] + H2O [cytosol] => ADP [cytosol] + D-glucose [cytosol] + H+ [cytosol] + phosphate [cytosol]
   Genes: ERR2221331.contigs.RAST.CDS.2015 or ERR2221331.contigs.RAST.CDS.1092

44. L-glutamate transport via proton symport, reversible (GLUt2r)
   L-glutamate [extracellular space] + H+ [extracellular space] <=> L-glutamate [cytosol] + H+ [cytosol]
   Genes: ERR2221331.contigs.RAST.CDS.2729 or ERR2221331.contigs.RAST.CDS.2730 or ERR2221331.contigs.RAST.CDS.3002

45. Glycyl-L-asparagine transport via ABC system (GLYASNabc)
   ATP [cytosol] + Glycyl-L-asparagine [extracellular space] + H2O [cytosol] => ADP [cytosol] + Glycyl-L-asparagine [cytosol] + H+ [cytosol] + phosphate [cytosol]
   Genes: (ERR2221331.contigs.RAST.CDS.2952 or ERR2221331.contigs.RAST.CDS.4293 or ERR2221331.contigs.RAST.CDS.4085 or ERR2221331.contigs.RAST.CDS.1737 or ERR2221331.contigs.RAST.CDS.4344 or ERR2221331.contigs.RAST.CDS.3802 or ERR2221331.contigs.RAST.CDS.2253) or (ERR2221331.contigs.RAST.CDS.2950 or ERR2221331.contigs.RAST.CDS.4295 or ERR2221331.contigs.RAST.CDS.1735 or ERR2221331.contigs.RAST.CDS.4087 or ERR2221331.contigs.RAST.CDS.2251) or (ERR2221331.contigs.RAST.CDS.2951 or ERR2221331.contigs.RAST.CDS.4342 or ERR2221331.contigs.RAST.CDS.2252 or ERR2221331.contigs.RAST.CDS.1736 or ERR2221331.contigs.RAST.CDS.4086 or ERR2221331.contigs.RAST.CDS.4294) or ERR2221331.contigs.RAST.CDS.3806 or (ERR2221331.contigs.RAST.CDS.2734 or ERR2221331.contigs.RAST.CDS.1733 or ERR2221331.contigs.RAST.CDS.4297 or ERR2221331.contigs.RAST.CDS.4084 or ERR2221331.contigs.RAST.CDS.2625 or ERR2221331.contigs.RAST.CDS.4002 or ERR2221331.contigs.RAST.CDS.2254 or ERR2221331.contigs.RAST.CDS.2948)

46. Glycyl-L-aspartate transport via ABC system (GLYASPabc)
   ATP [cytosol] + Glycyl-L-aspartate [extracellular space] + H2O [cytosol] => ADP [cytosol] + Glycyl-L-aspartate [cytosol] + H+ [cytosol] + phosphate [cytosol]
   Genes: (ERR2221331.contigs.RAST.CDS.2253 or ERR2221331.contigs.RAST.CDS.3802 or ERR2221331.contigs.RAST.CDS.4344 or ERR2221331.contigs.RAST.CDS.1737 or ERR2221331.contigs.RAST.CDS.4085 or ERR2221331.contigs.RAST.CDS.4293 or ERR2221331.contigs.RAST.CDS.2952) or (ERR2221331.contigs.RAST.CDS.2251 or ERR2221331.contigs.RAST.CDS.4295 or ERR2221331.contigs.RAST.CDS.1735 or ERR2221331.contigs.RAST.CDS.4087 or ERR2221331.contigs.RAST.CDS.2950) or (ERR2221331.contigs.RAST.CDS.4294 or ERR2221331.contigs.RAST.CDS.2951 or ERR2221331.contigs.RAST.CDS.2252 or ERR2221331.contigs.RAST.CDS.4342 or ERR2221331.contigs.RAST.CDS.1736 or ERR2221331.contigs.RAST.CDS.4086) or ERR2221331.contigs.RAST.CDS.3806 or (ERR2221331.contigs.RAST.CDS.4084 or ERR2221331.contigs.RAST.CDS.2625 or ERR2221331.contigs.RAST.CDS.4002 or ERR2221331.contigs.RAST.CDS.2254 or ERR2221331.contigs.RAST.CDS.2948 or ERR2221331.contigs.RAST.CDS.2734 or ERR2221331.contigs.RAST.CDS.1733 or ERR2221331.contigs.RAST.CDS.4297)

47. Glycine betaine transport via ABC system (GLYBabc)
   ATP [cytosol] + glycine betaine [extracellular space] + H2O [cytosol] => ADP [cytosol] + glycine betaine [cytosol] + H+ [cytosol] + phosphate [cytosol]
   Genes: ERR2221331.contigs.RAST.CDS.3200

48. sn-Glycerol 3-phosphate transport via ABC system (GLYC3Pabc), EC 3.6.3.20
   ATP [cytosol] + Glycerol 3-phosphate [extracellular space] + H2O [cytosol] => ADP [cytosol] + Glycerol 3-phosphate [cytosol] + H+ [cytosol] + phosphate [cytosol]
   Genes: ERR2221331.contigs.RAST.CDS.4488

49. Gly-Cys ABC transporter (GLYCYSabc)
   ATP [cytosol] + Gly-Cys [extracellular space] + H2O [cytosol] => ADP [cytosol] + Gly-Cys [cytosol] + H+ [cytosol] + phosphate [cytosol]
   Genes: (ERR2221331.contigs.RAST.CDS.2253 or ERR2221331.contigs.RAST.CDS.3802 or ERR2221331.contigs.RAST.CDS.4344 or ERR2221331.contigs.RAST.CDS.1737 or ERR2221331.contigs.RAST.CDS.4085 or ERR2221331.contigs.RAST.CDS.2952 or ERR2221331.contigs.RAST.CDS.4293) or (ERR2221331.contigs.RAST.CDS.2251 or ERR2221331.contigs.RAST.CDS.4295 or ERR2221331.contigs.RAST.CDS.4087 or ERR2221331.contigs.RAST.CDS.1735 or ERR2221331.contigs.RAST.CDS.2950) or (ERR2221331.contigs.RAST.CDS.4294 or ERR2221331.contigs.RAST.CDS.1736 or ERR2221331.contigs.RAST.CDS.4086 or ERR2221331.contigs.RAST.CDS.2951 or ERR2221331.contigs.RAST.CDS.2252 or ERR2221331.contigs.RAST.CDS.4342) or ERR2221331.contigs.RAST.CDS.3806 or (ERR2221331.contigs.RAST.CDS.2254 or ERR2221331.contigs.RAST.CDS.2948 or ERR2221331.contigs.RAST.CDS.4084 or ERR2221331.contigs.RAST.CDS.2625 or ERR2221331.contigs.RAST.CDS.4002 or ERR2221331.contigs.RAST.CDS.4297 or ERR2221331.contigs.RAST.CDS.2734 or ERR2221331.contigs.RAST.CDS.1733)

50. Glycyl-L-glutamine transport via ABC system (GLYGLNabc)
   ATP [cytosol] + Glycyl-L-glutamine [extracellular space] + H2O [cytosol] => ADP [cytosol] + Glycyl-L-glutamine [cytosol] + H+ [cytosol] + phosphate [cytosol]
   Genes: (ERR2221331.contigs.RAST.CDS.4344 or ERR2221331.contigs.RAST.CDS.1737 or ERR2221331.contigs.RAST.CDS.4085 or ERR2221331.contigs.RAST.CDS.2952 or ERR2221331.contigs.RAST.CDS.4293 or ERR2221331.contigs.RAST.CDS.2253 or ERR2221331.contigs.RAST.CDS.3802) or (ERR2221331.contigs.RAST.CDS.2251 or ERR2221331.contigs.RAST.CDS.2950 or ERR2221331.contigs.RAST.CDS.4087 or ERR2221331.contigs.RAST.CDS.4295 or ERR2221331.contigs.RAST.CDS.1735) or (ERR2221331.contigs.RAST.CDS.4294 or ERR2221331.contigs.RAST.CDS.4086 or ERR2221331.contigs.RAST.CDS.1736 or ERR2221331.contigs.RAST.CDS.2951 or ERR2221331.contigs.RAST.CDS.4342 or ERR2221331.contigs.RAST.CDS.2252) or ERR2221331.contigs.RAST.CDS.3806 or (ERR2221331.contigs.RAST.CDS.2625 or ERR2221331.contigs.RAST.CDS.4002 or ERR2221331.contigs.RAST.CDS.4084 or ERR2221331.contigs.RAST.CDS.2254 or ERR2221331.contigs.RAST.CDS.2948 or ERR2221331.contigs.RAST.CDS.1733 or ERR2221331.contigs.RAST.CDS.2734 or ERR2221331.contigs.RAST.CDS.4297)

51. Glycyl-L-glutamate transport via ABC system (GLYGLUabc)
   ATP [cytosol] + Glycyl-L-glutamate [extracellular space] + H2O [cytosol] => ADP [cytosol] + Glycyl-L-glutamate [cytosol] + H+ [cytosol] + phosphate [cytosol]
   Genes: (ERR2221331.contigs.RAST.CDS.3802 or ERR2221331.contigs.RAST.CDS.2253 or ERR2221331.contigs.RAST.CDS.4085 or ERR2221331.contigs.RAST.CDS.2952 or ERR2221331.contigs.RAST.CDS.4293 or ERR2221331.contigs.RAST.CDS.4344 or ERR2221331.contigs.RAST.CDS.1737) or (ERR2221331.contigs.RAST.CDS.2251 or ERR2221331.contigs.RAST.CDS.4087 or ERR2221331.contigs.RAST.CDS.4295 or ERR2221331.contigs.RAST.CDS.1735 or ERR2221331.contigs.RAST.CDS.2950) or (ERR2221331.contigs.RAST.CDS.4342 or ERR2221331.contigs.RAST.CDS.2252 or ERR2221331.contigs.RAST.CDS.2951 or ERR2221331.contigs.RAST.CDS.1736 or ERR2221331.contigs.RAST.CDS.4086 or ERR2221331.contigs.RAST.CDS.4294) or ERR2221331.contigs.RAST.CDS.3806 or (ERR2221331.contigs.RAST.CDS.4297 or ERR2221331.contigs.RAST.CDS.1733 or ERR2221331.contigs.RAST.CDS.2734 or ERR2221331.contigs.RAST.CDS.2254 or ERR2221331.contigs.RAST.CDS.2948 or ERR2221331.contigs.RAST.CDS.2625 or ERR2221331.contigs.RAST.CDS.4002 or ERR2221331.contigs.RAST.CDS.4084)